Pathway: Metabolic pathways - Bordetella pseudohinzii (part 1 of 8)
KEGG pathway bpdz01100
Organism: Bordetella pseudohinzii (Prokaryotes > Bacteria > Betaproteobacteria > Bordetella)
Derived from the reference map by orthology, which does not show that the pathway is active here.
Class: Pathway map

## Fatty acid biosynthesis, elongation (module M00083, complete in this genome)
(1) Acetyl-[acyl-carrier protein] + Malonyl-[acyl-carrier protein] <=> Acetoacetyl-[acp]. Acetyl-[acyl-carrier protein] + Malonyl-[acyl-carrier protein] <=> Acetoacetyl-[acp] + CO2 + Acyl-carrier protein (R04355, EC 2.3.1.179). Catalysed by 3-oxoacyl-[acyl-carrier-protein] synthase II: BBN53_05960.
(2) Acetoacetyl-[acp] <=> (3R)-3-Hydroxybutanoyl-[acyl-carrier protein]. (3R)-3-Hydroxybutanoyl-[acyl-carrier protein] + NADP+ <=> Acetoacetyl-[acp] + NADPH + H+ (R04533, EC 1.1.1.100). Catalysed by 3-oxoacyl-[acyl-carrier protein] reductase: fabG (BBN53_05950), BBN53_06540, fabG (BBN53_09665), BBN53_11670, BBN53_13140, BBN53_15015, BBN53_15360, BBN53_16290, BBN53_17450, BBN53_18300, BBN53_18545, BBN53_19080, BBN53_19435.
(3) (3R)-3-Hydroxybutanoyl-[acyl-carrier protein] <=> But-2-enoyl-[acyl-carrier protein]. (3R)-3-Hydroxybutanoyl-[acyl-carrier protein] <=> But-2-enoyl-[acyl-carrier protein] + H2O (R04428, EC 4.2.1.59). Catalysed by 3-hydroxyacyl-[acyl-carrier-protein] dehydratase: BBN53_09085.
(4) But-2-enoyl-[acyl-carrier protein] <=> Butyryl-[acp]. Butyryl-[acp] + NAD+ <=> But-2-enoyl-[acyl-carrier protein] + NADH + H+ (R04429, EC 1.3.1.9). Catalysed by enoyl-[acyl-carrier protein] reductase I: BBN53_02965, BBN53_14340. Alternatively: Butyryl-[acp] + NADP+ <=> But-2-enoyl-[acyl-carrier protein] + NADPH + H+ (R04430, EC 1.3.1.10). Catalysed by enoyl-[acyl-carrier protein] reductase I: BBN53_02965, BBN53_14340.
(5) Butyryl-[acp] + Malonyl-[acyl-carrier protein] <=> 3-Oxohexanoyl-[acp]. Butyryl-[acp] + Malonyl-[acyl-carrier protein] <=> 3-Oxohexanoyl-[acp] + CO2 + Acyl-carrier protein (R04952, EC 2.3.1.179). Catalysed by 3-oxoacyl-[acyl-carrier-protein] synthase II: BBN53_05960.
(6) 3-Oxohexanoyl-[acp] <=> (3R)-3-Hydroxyhexanoyl-[acyl-carrier protein]. (3R)-3-Hydroxyhexanoyl-[acyl-carrier protein] + NADP+ <=> 3-Oxohexanoyl-[acp] + NADPH + H+ (R04953, EC 1.1.1.100). Catalysed by 3-oxoacyl-[acyl-carrier protein] reductase: fabG, BBN53_06540, BBN53_11670, BBN53_13140, BBN53_15015, BBN53_15360, BBN53_16290, BBN53_17450, BBN53_18300, BBN53_18545, BBN53_19080, BBN53_19435.
(7) (3R)-3-Hydroxyhexanoyl-[acyl-carrier protein] <=> trans-Hex-2-enoyl-[acp]. (3R)-3-Hydroxyhexanoyl-[acyl-carrier protein] <=> trans-Hex-2-enoyl-[acp] + H2O (R04954, EC 4.2.1.59). Catalysed by 3-hydroxyacyl-[acyl-carrier-protein] dehydratase: BBN53_09085.
(8) trans-Hex-2-enoyl-[acp] <=> Hexanoyl-[acp]. Hexanoyl-[acp] + NAD+ <=> trans-Hex-2-enoyl-[acp] + NADH + H+ (R04955, EC 1.3.1.9). Catalysed by enoyl-[acyl-carrier protein] reductase I: BBN53_02965, BBN53_14340. Alternatively: Hexanoyl-[acp] + NADP+ <=> trans-Hex-2-enoyl-[acp] + NADPH + H+ (R04956, EC 1.3.1.10). Catalysed by enoyl-[acyl-carrier protein] reductase I: BBN53_02965, BBN53_14340.
(9) Hexanoyl-[acp] + Malonyl-[acyl-carrier protein] <=> 3-Oxooctanoyl-[acp]. Hexanoyl-[acp] + Malonyl-[acyl-carrier protein] <=> 3-Oxooctanoyl-[acp] + CO2 + Acyl-carrier protein (R04957, EC 2.3.1.179). Catalysed by 3-oxoacyl-[acyl-carrier-protein] synthase II: BBN53_05960.
(10) 3-Oxooctanoyl-[acp] <=> (3R)-3-Hydroxyoctanoyl-[acyl-carrier protein]. (3R)-3-Hydroxyoctanoyl-[acyl-carrier protein] + NADP+ <=> 3-Oxooctanoyl-[acp] + NADPH + H+ (R04536, EC 1.1.1.100). Catalysed by 3-oxoacyl-[acyl-carrier protein] reductase: fabG, BBN53_06540, BBN53_11670, BBN53_13140, BBN53_15015, BBN53_15360, BBN53_16290, BBN53_17450, BBN53_18300, BBN53_18545, BBN53_19080, BBN53_19435.
(11) (3R)-3-Hydroxyoctanoyl-[acyl-carrier protein] <=> trans-Oct-2-enoyl-[acp]. (3R)-3-Hydroxyoctanoyl-[acyl-carrier protein] <=> trans-Oct-2-enoyl-[acp] + H2O (R04537, EC 4.2.1.59). Catalysed by 3-hydroxyacyl-[acyl-carrier-protein] dehydratase: BBN53_09085.
(12) trans-Oct-2-enoyl-[acp] <=> Octanoyl-[acp]. Octanoyl-[acp] + NAD+ <=> trans-Oct-2-enoyl-[acp] + NADH + H+ (R04958, EC 1.3.1.9). Catalysed by enoyl-[acyl-carrier protein] reductase I: BBN53_02965, BBN53_14340. Alternatively: Octanoyl-[acp] + NADP+ <=> trans-Oct-2-enoyl-[acp] + NADPH + H+ (R04959, EC 1.3.1.10). Catalysed by enoyl-[acyl-carrier protein] reductase I: BBN53_02965, BBN53_14340.
(13) Octanoyl-[acp] + Malonyl-[acyl-carrier protein] <=> 3-Oxodecanoyl-[acp]. Octanoyl-[acp] + Malonyl-[acyl-carrier protein] <=> 3-Oxodecanoyl-[acp] + CO2 + Acyl-carrier protein (R04960, EC 2.3.1.179). Catalysed by 3-oxoacyl-[acyl-carrier-protein] synthase II: BBN53_05960.
(14) 3-Oxodecanoyl-[acp] <=> (3R)-3-Hydroxydecanoyl-[acyl-carrier protein]. (3R)-3-Hydroxydecanoyl-[acyl-carrier protein] + NADP+ <=> 3-Oxodecanoyl-[acp] + NADPH (R04534, EC 1.1.1.100). Catalysed by 3-oxoacyl-[acyl-carrier protein] reductase: fabG, BBN53_06540, BBN53_11670, BBN53_13140, BBN53_15015, BBN53_15360, BBN53_16290, BBN53_17450, BBN53_18300, BBN53_18545, BBN53_19080, BBN53_19435.
(15) (3R)-3-Hydroxydecanoyl-[acyl-carrier protein] <=> trans-Dec-2-enoyl-[acp]. (3R)-3-Hydroxydecanoyl-[acyl-carrier protein] <=> trans-Dec-2-enoyl-[acp] + H2O (R04535, EC 4.2.1.59). Catalysed by 3-hydroxyacyl-[acyl-carrier-protein] dehydratase: BBN53_09085.
(16) trans-Dec-2-enoyl-[acp] <=> Decanoyl-[acp]. Decanoyl-[acp] + NAD+ <=> trans-Dec-2-enoyl-[acp] + NADH + H+ (R04961, EC 1.3.1.9). Catalysed by enoyl-[acyl-carrier protein] reductase I: BBN53_02965, BBN53_14340. Alternatively: Decanoyl-[acp] + NADP+ <=> trans-Dec-2-enoyl-[acp] + NADPH + H+ (R04962, EC 1.3.1.10). Catalysed by enoyl-[acyl-carrier protein] reductase I: BBN53_02965, BBN53_14340.
(17) Decanoyl-[acp] + Malonyl-[acyl-carrier protein] <=> 3-Oxododecanoyl-[acp]. Decanoyl-[acp] + Malonyl-[acyl-carrier protein] <=> 3-Oxododecanoyl-[acp] + CO2 + Acyl-carrier protein (R04963, EC 2.3.1.179). Catalysed by 3-oxoacyl-[acyl-carrier-protein] synthase II: BBN53_05960.
(18) 3-Oxododecanoyl-[acp] <=> (3R)-3-Hydroxydodecanoyl-[acyl-carrier protein]. (3R)-3-Hydroxydodecanoyl-[acyl-carrier protein] + NADP+ <=> 3-Oxododecanoyl-[acp] + NADPH + H+ (R04964, EC 1.1.1.100). Catalysed by 3-oxoacyl-[acyl-carrier protein] reductase: fabG, BBN53_06540, BBN53_11670, BBN53_13140, BBN53_15015, BBN53_15360, BBN53_16290, BBN53_17450, BBN53_18300, BBN53_18545, BBN53_19080, BBN53_19435.
(19) (3R)-3-Hydroxydodecanoyl-[acyl-carrier protein] <=> trans-Dodec-2-enoyl-[acp]. (3R)-3-Hydroxydodecanoyl-[acyl-carrier protein] <=> trans-Dodec-2-enoyl-[acp] + H2O (R04965, EC 4.2.1.59). Catalysed by 3-hydroxyacyl-[acyl-carrier-protein] dehydratase: BBN53_09085.
(20) trans-Dodec-2-enoyl-[acp] <=> Dodecanoyl-[acyl-carrier protein]. Dodecanoyl-[acyl-carrier protein] + NAD+ <=> trans-Dodec-2-enoyl-[acp] + NADH + H+ (R04724, EC 1.3.1.9). Catalysed by enoyl-[acyl-carrier protein] reductase I: BBN53_02965, BBN53_14340. Alternatively: Dodecanoyl-[acyl-carrier protein] + NADP+ <=> trans-Dodec-2-enoyl-[acp] + NADPH + H+ (R04725, EC 1.3.1.10). Catalysed by enoyl-[acyl-carrier protein] reductase I: BBN53_02965, BBN53_14340.
(21) Dodecanoyl-[acyl-carrier protein] + Malonyl-[acyl-carrier protein] <=> 3-Oxotetradecanoyl-[acp]. Dodecanoyl-[acyl-carrier protein] + Malonyl-[acyl-carrier protein] <=> 3-Oxotetradecanoyl-[acp] + CO2 + Acyl-carrier protein (R04726, EC 2.3.1.179). Catalysed by 3-oxoacyl-[acyl-carrier-protein] synthase II: BBN53_05960.
(22) 3-Oxotetradecanoyl-[acp] <=> (3R)-3-Hydroxytetradecanoyl-[acyl-carrier protein]. (3R)-3-Hydroxytetradecanoyl-[acyl-carrier protein] + NADP+ <=> 3-Oxotetradecanoyl-[acp] + NADPH + H+ (R04566, EC 1.1.1.100). Catalysed by 3-oxoacyl-[acyl-carrier protein] reductase: fabG, BBN53_06540, BBN53_11670, BBN53_13140, BBN53_15015, BBN53_15360, BBN53_16290, BBN53_17450, BBN53_18300, BBN53_18545, BBN53_19080, BBN53_19435.
(23) (3R)-3-Hydroxytetradecanoyl-[acyl-carrier protein] <=> trans-Tetradec-2-enoyl-[acp]. (3R)-3-Hydroxytetradecanoyl-[acyl-carrier protein] <=> trans-Tetradec-2-enoyl-[acp] + H2O (R04568, EC 4.2.1.59). Catalysed by 3-hydroxyacyl-[acyl-carrier-protein] dehydratase: BBN53_09085.
(24) trans-Tetradec-2-enoyl-[acp] <=> Tetradecanoyl-[acp]. Tetradecanoyl-[acp] + NAD+ <=> trans-Tetradec-2-enoyl-[acp] + NADH + H+ (R04966, EC 1.3.1.9). Catalysed by enoyl-[acyl-carrier protein] reductase I: BBN53_02965, BBN53_14340. Alternatively: Tetradecanoyl-[acp] + NADP+ <=> trans-Tetradec-2-enoyl-[acp] + NADPH + H+ (R04967, EC 1.3.1.10). Catalysed by enoyl-[acyl-carrier protein] reductase I: BBN53_02965, BBN53_14340.
(25) Tetradecanoyl-[acp] + Malonyl-[acyl-carrier protein] <=> 3-Oxohexadecanoyl-[acp]. Tetradecanoyl-[acp] + Malonyl-[acyl-carrier protein] <=> 3-Oxohexadecanoyl-[acp] + CO2 + Acyl-carrier protein (R04968, EC 2.3.1.179). Catalysed by 3-oxoacyl-[acyl-carrier-protein] synthase II: BBN53_05960.
(26) 3-Oxohexadecanoyl-[acp] <=> (3R)-3-Hydroxypalmitoyl-[acyl-carrier protein]. (3R)-3-Hydroxypalmitoyl-[acyl-carrier protein] + NADP+ <=> 3-Oxohexadecanoyl-[acp] + NADPH + H+ (R04543, EC 1.1.1.100). Catalysed by 3-oxoacyl-[acyl-carrier protein] reductase: fabG, BBN53_06540, BBN53_11670, BBN53_13140, BBN53_15015, BBN53_15360, BBN53_16290, BBN53_17450, BBN53_18300, BBN53_18545, BBN53_19080, BBN53_19435.
(27) (3R)-3-Hydroxypalmitoyl-[acyl-carrier protein] <=> trans-Hexadec-2-enoyl-[acp]. (3R)-3-Hydroxypalmitoyl-[acyl-carrier protein] <=> trans-Hexadec-2-enoyl-[acp] + H2O (R04544, EC 4.2.1.59). Catalysed by 3-hydroxyacyl-[acyl-carrier-protein] dehydratase: BBN53_09085.
(28) trans-Hexadec-2-enoyl-[acp] <=> Hexadecanoyl-[acp]. Hexadecanoyl-[acp] + NAD+ <=> trans-Hexadec-2-enoyl-[acp] + NADH + H+ (R04969, EC 1.3.1.9). Catalysed by enoyl-[acyl-carrier protein] reductase I: BBN53_02965, BBN53_14340. Alternatively: Hexadecanoyl-[acp] + NADP+ <=> trans-Hexadec-2-enoyl-[acp] + NADPH + H+ (R04970, EC 1.3.1.10). Catalysed by enoyl-[acyl-carrier protein] reductase I: BBN53_02965, BBN53_14340.

## beta-Oxidation (module M00087, complete in this genome)
(1) Palmitoyl-CoA <=> trans-Hexadec-2-enoyl-CoA. Palmitoyl-CoA + FAD <=> trans-Hexadec-2-enoyl-CoA + FADH2 (R01279, EC 1.3.8.7, 1.3.99.-). Catalysed by acyl-CoA dehydrogenase: BBN53_02395, BBN53_08970, BBN53_10125, BBN53_10710, BBN53_13440, BBN53_17435, BBN53_17995; acyl-CoA dehydrogenase: fadE (BBN53_03875), BBN53_15470.
(2) trans-Hexadec-2-enoyl-CoA <=> (S)-3-Hydroxyhexadecanoyl-CoA. (S)-3-Hydroxyhexadecanoyl-CoA <=> trans-Hexadec-2-enoyl-CoA + H2O (R04738, EC 4.2.1.17). Catalysed by enoyl-CoA hydratase: BBN53_01415; 3-hydroxyacyl-CoA dehydrogenase / enoyl-CoA hydratase / 3-hydroxybutyryl-CoA epimerase: BBN53_10115, BBN53_15480.
(3) (S)-3-Hydroxyhexadecanoyl-CoA <=> 3-Oxopalmitoyl-CoA. (S)-3-Hydroxyhexadecanoyl-CoA + NAD+ <=> 3-Oxopalmitoyl-CoA + NADH + H+ (R04737, EC 1.1.1.35). Catalysed by 3-hydroxyacyl-CoA dehydrogenase / enoyl-CoA hydratase / 3-hydroxybutyryl-CoA epimerase: BBN53_10115, BBN53_15480; 3-hydroxyacyl-CoA dehydrogenase: BBN53_09490, BBN53_15490.
(4) 3-Oxopalmitoyl-CoA <=> Tetradecanoyl-CoA + Acetyl-CoA. Tetradecanoyl-CoA + Acetyl-CoA <=> CoA + 3-Oxopalmitoyl-CoA (R03991, EC 2.3.1.16). Catalysed by acetyl-CoA acyltransferase: BBN53_11460, BBN53_13590, BBN53_15495.
(5) Tetradecanoyl-CoA <=> trans-Tetradec-2-enoyl-CoA. Tetradecanoyl-CoA + FAD <=> trans-Tetradec-2-enoyl-CoA + FADH2 (R03990, EC 1.3.8.7, 1.3.99.-). Catalysed by acyl-CoA dehydrogenase: BBN53_02395, BBN53_08970, BBN53_10125, BBN53_10710, BBN53_13440, BBN53_17435, BBN53_17995; acyl-CoA dehydrogenase: fadE, BBN53_15470.
(6) trans-Tetradec-2-enoyl-CoA <=> (S)-3-Hydroxytetradecanoyl-CoA. (S)-3-Hydroxytetradecanoyl-CoA <=> trans-Tetradec-2-enoyl-CoA + H2O (R04740, EC 4.2.1.17). Catalysed by enoyl-CoA hydratase: BBN53_01415; 3-hydroxyacyl-CoA dehydrogenase / enoyl-CoA hydratase / 3-hydroxybutyryl-CoA epimerase: BBN53_10115, BBN53_15480.
(7) (S)-3-Hydroxytetradecanoyl-CoA <=> 3-Oxotetradecanoyl-CoA. (S)-3-Hydroxytetradecanoyl-CoA + NAD+ <=> 3-Oxotetradecanoyl-CoA + NADH (R04739, EC 1.1.1.35). Catalysed by 3-hydroxyacyl-CoA dehydrogenase / enoyl-CoA hydratase / 3-hydroxybutyryl-CoA epimerase: BBN53_10115, BBN53_15480; 3-hydroxyacyl-CoA dehydrogenase: BBN53_09490, BBN53_15490.
(8) 3-Oxotetradecanoyl-CoA <=> Lauroyl-CoA + Acetyl-CoA. Lauroyl-CoA + Acetyl-CoA <=> CoA + 3-Oxotetradecanoyl-CoA (R03858, EC 2.3.1.16). Catalysed by acetyl-CoA acyltransferase: BBN53_11460, BBN53_13590, BBN53_15495.
(9) Lauroyl-CoA <=> 2-trans-Dodecenoyl-CoA. Lauroyl-CoA + FAD <=> 2-trans-Dodecenoyl-CoA + FADH2 (R03857, EC 1.3.8.7, 1.3.99.-). Catalysed by acyl-CoA dehydrogenase: BBN53_02395, BBN53_08970, BBN53_10125, BBN53_10710, BBN53_13440, BBN53_17435, BBN53_17995; acyl-CoA dehydrogenase: fadE, BBN53_15470.
(10) 2-trans-Dodecenoyl-CoA <=> (S)-3-Hydroxydodecanoyl-CoA. (S)-3-Hydroxydodecanoyl-CoA <=> 2-trans-Dodecenoyl-CoA + H2O (R04170, EC 4.2.1.17). Catalysed by enoyl-CoA hydratase: BBN53_01415; 3-hydroxyacyl-CoA dehydrogenase / enoyl-CoA hydratase / 3-hydroxybutyryl-CoA epimerase: BBN53_10115, BBN53_15480.
(11) (S)-3-Hydroxydodecanoyl-CoA <=> 3-Oxododecanoyl-CoA. (S)-3-Hydroxydodecanoyl-CoA + NAD+ <=> 3-Oxododecanoyl-CoA + NADH + H+ (R04741, EC 1.1.1.35). Catalysed by 3-hydroxyacyl-CoA dehydrogenase / enoyl-CoA hydratase / 3-hydroxybutyryl-CoA epimerase: BBN53_10115, BBN53_15480; 3-hydroxyacyl-CoA dehydrogenase: BBN53_09490, BBN53_15490.
(12) 3-Oxododecanoyl-CoA <=> Decanoyl-CoA + Acetyl-CoA. Decanoyl-CoA + Acetyl-CoA <=> CoA + 3-Oxododecanoyl-CoA (R04742, EC 2.3.1.16). Catalysed by acetyl-CoA acyltransferase: BBN53_11460, BBN53_13590, BBN53_15495.
(13) Decanoyl-CoA <=> trans-Dec-2-enoyl-CoA. Decanoyl-CoA + FAD <=> trans-Dec-2-enoyl-CoA + FADH2 (R04754, EC 1.3.8.7, 1.3.99.-). Catalysed by acyl-CoA dehydrogenase: BBN53_02395, BBN53_08970, BBN53_10125, BBN53_10710, BBN53_13440, BBN53_17435, BBN53_17995; acyl-CoA dehydrogenase: fadE, BBN53_15470.
(14) trans-Dec-2-enoyl-CoA <=> (S)-Hydroxydecanoyl-CoA. (S)-Hydroxydecanoyl-CoA <=> trans-Dec-2-enoyl-CoA + H2O (R04744, EC 4.2.1.17). Catalysed by enoyl-CoA hydratase: BBN53_01415; 3-hydroxyacyl-CoA dehydrogenase / enoyl-CoA hydratase / 3-hydroxybutyryl-CoA epimerase: BBN53_10115, BBN53_15480.
(15) (S)-Hydroxydecanoyl-CoA <=> 3-Oxodecanoyl-CoA. (S)-Hydroxydecanoyl-CoA + NAD+ <=> 3-Oxodecanoyl-CoA + NADH + H+ (R04743, EC 1.1.1.35). Catalysed by 3-hydroxyacyl-CoA dehydrogenase: BBN53_09490, BBN53_15490.
(16) 3-Oxodecanoyl-CoA <=> Octanoyl-CoA + Acetyl-CoA. Octanoyl-CoA + Acetyl-CoA <=> CoA + 3-Oxodecanoyl-CoA (R03778, EC 2.3.1.16). Catalysed by acetyl-CoA acyltransferase: BBN53_11460, BBN53_13590, BBN53_15495.
(17) Octanoyl-CoA <=> trans-Oct-2-enoyl-CoA. Octanoyl-CoA + FAD <=> trans-Oct-2-enoyl-CoA + FADH2 (R03777, EC 1.3.8.7, 1.3.99.-). Catalysed by acyl-CoA dehydrogenase: BBN53_02395, BBN53_08970, BBN53_10125, BBN53_10710, BBN53_13440, BBN53_17435, BBN53_17995; acyl-CoA dehydrogenase: fadE, BBN53_15470.
(18) trans-Oct-2-enoyl-CoA <=> (S)-3-Hydroxyoctanoyl-CoA. (S)-3-Hydroxyoctanoyl-CoA <=> trans-Oct-2-enoyl-CoA + H2O (R04746, EC 4.2.1.17). Catalysed by enoyl-CoA hydratase: BBN53_01415; 3-hydroxyacyl-CoA dehydrogenase / enoyl-CoA hydratase / 3-hydroxybutyryl-CoA epimerase: BBN53_10115, BBN53_15480.
(19) (S)-3-Hydroxyoctanoyl-CoA <=> 3-Oxooctanoyl-CoA. (S)-3-Hydroxyoctanoyl-CoA + NAD+ <=> 3-Oxooctanoyl-CoA + NADH + H+ (R04745, EC 1.1.1.35). Catalysed by 3-hydroxyacyl-CoA dehydrogenase / enoyl-CoA hydratase / 3-hydroxybutyryl-CoA epimerase: BBN53_10115, BBN53_15480; 3-hydroxyacyl-CoA dehydrogenase: BBN53_09490, BBN53_15490.
(20) 3-Oxooctanoyl-CoA <=> Hexanoyl-CoA + Acetyl-CoA. Hexanoyl-CoA + Acetyl-CoA <=> CoA + 3-Oxooctanoyl-CoA (R04747, EC 2.3.1.16). Catalysed by acetyl-CoA acyltransferase: BBN53_11460, BBN53_13590, BBN53_15495.
(21) Hexanoyl-CoA <=> trans-Hex-2-enoyl-CoA. Hexanoyl-CoA + FAD <=> trans-Hex-2-enoyl-CoA + FADH2 (R04751, EC 1.3.8.7, 1.3.99.-). Catalysed by acyl-CoA dehydrogenase: BBN53_02395, BBN53_08970, BBN53_10125, BBN53_10710, BBN53_13440, BBN53_17435, BBN53_17995; acyl-CoA dehydrogenase: fadE, BBN53_15470.
(22) trans-Hex-2-enoyl-CoA <=> (S)-Hydroxyhexanoyl-CoA. (S)-Hydroxyhexanoyl-CoA <=> trans-Hex-2-enoyl-CoA + H2O (R04749, EC 4.2.1.17). Catalysed by enoyl-CoA hydratase: BBN53_01415; 3-hydroxyacyl-CoA dehydrogenase / enoyl-CoA hydratase / 3-hydroxybutyryl-CoA epimerase: BBN53_10115, BBN53_15480.
(23) (S)-Hydroxyhexanoyl-CoA <=> 3-Oxohexanoyl-CoA. (S)-Hydroxyhexanoyl-CoA + NAD+ <=> 3-Oxohexanoyl-CoA + NADH + H+ (R04748, EC 1.1.1.35). Catalysed by 3-hydroxyacyl-CoA dehydrogenase / enoyl-CoA hydratase / 3-hydroxybutyryl-CoA epimerase: BBN53_10115, BBN53_15480; 3-hydroxyacyl-CoA dehydrogenase: BBN53_09490, BBN53_15490.
(24) 3-Oxohexanoyl-CoA <=> Butanoyl-CoA + Acetyl-CoA. Acetyl-CoA + Butanoyl-CoA <=> CoA + 3-Oxohexanoyl-CoA (R01177, EC 2.3.1.16, 2.3.1.9). Catalysed by acetyl-CoA C-acetyltransferase: BBN53_00340, BBN53_05065, BBN53_10120, BBN53_15475; acetyl-CoA acyltransferase: BBN53_11460, BBN53_13590, BBN53_15495.
(25) Butanoyl-CoA <=> Crotonoyl-CoA. Butanoyl-CoA + FAD <=> FADH2 + Crotonoyl-CoA (R01175, EC 1.3.8.7, 1.3.99.-). Catalysed by acyl-CoA dehydrogenase: BBN53_02395, BBN53_08970, BBN53_10125, BBN53_10710, BBN53_13440, BBN53_17435, BBN53_17995; acyl-CoA dehydrogenase: fadE, BBN53_15470.
(26) Crotonoyl-CoA <=> (S)-3-Hydroxybutanoyl-CoA. (S)-3-Hydroxybutanoyl-CoA <=> Crotonoyl-CoA + H2O (R03026, EC 4.2.1.150, 4.2.1.17). Catalysed by enoyl-CoA hydratase: BBN53_01415; short-chain-enoyl-CoA hydratase: BBN53_17985; 3-hydroxyacyl-CoA dehydrogenase / enoyl-CoA hydratase / 3-hydroxybutyryl-CoA epimerase: BBN53_10115, BBN53_15480.
(27) (S)-3-Hydroxybutanoyl-CoA <=> Acetoacetyl-CoA. (S)-3-Hydroxybutanoyl-CoA + NAD+ <=> Acetoacetyl-CoA + NADH + H+ (R01975, EC 1.1.1.35). Catalysed by 3-hydroxyacyl-CoA dehydrogenase / enoyl-CoA hydratase / 3-hydroxybutyryl-CoA epimerase: BBN53_10115, BBN53_15480; 3-hydroxyacyl-CoA dehydrogenase: BBN53_09490, BBN53_15490.
(28) Acetoacetyl-CoA <=> Acetyl-CoA. 2 Acetyl-CoA <=> CoA + Acetoacetyl-CoA (R00238, EC 2.3.1.16, 2.3.1.9). Catalysed by acetyl-CoA C-acetyltransferase: BBN53_00340, BBN53_05065, BBN53_10120, BBN53_15475; acetyl-CoA acyltransferase: BBN53_11460, BBN53_13590, BBN53_15495.

## Citrate cycle (TCA cycle, Krebs cycle) (module M00009, complete in this genome)
(1) Acetyl-CoA + Oxaloacetate <=> Citrate. Citrate + CoA <=> Acetyl-CoA + H2O + Oxaloacetate (R00351, EC 2.3.3.1, 2.3.3.5). Catalysed by citrate synthase: BBN53_06290, BBN53_13600; 2-methylcitrate synthase: BBN53_06245.
(2) Citrate <=> Isocitrate. Citrate <=> cis-Aconitate + H2O (R01325, EC 4.2.1.3). Catalysed by aconitate hydratase: BBN53_04830, BBN53_13180, BBN53_16850; aconitate hydratase 2 / 2-methylisocitrate dehydratase: BBN53_04845. Then: Isocitrate <=> cis-Aconitate + H2O (R01900, EC 4.2.1.3). Catalysed by aconitate hydratase: BBN53_04830, BBN53_13180, BBN53_16850; aconitate hydratase 2 / 2-methylisocitrate dehydratase: BBN53_04845. Alternatively: Citrate <=> Isocitrate (R01324, EC 4.2.1.3). Catalysed by aconitate hydratase: BBN53_04830, BBN53_13180, BBN53_16850; aconitate hydratase 2 / 2-methylisocitrate dehydratase: BBN53_04845.
(3) Isocitrate <=> 2-Oxoglutarate. Isocitrate + NADP+ <=> Oxalosuccinate + NADPH + H+ (R01899, EC 1.1.1.42). Catalysed by isocitrate dehydrogenase: BBN53_10190, BBN53_16665. Then: Oxalosuccinate <=> 2-Oxoglutarate + CO2 (R00268, EC 1.1.1.42). Catalysed by isocitrate dehydrogenase: BBN53_10190, BBN53_16665. Alternatively: Isocitrate + NADP+ <=> 2-Oxoglutarate + CO2 + NADPH + H+ (R00267, EC 1.1.1.42). Catalysed by isocitrate dehydrogenase: BBN53_10190, BBN53_16665.
(4) 2-Oxoglutarate + Enzyme N6-(lipoyl)lysine => [Dihydrolipoyllysine-residue succinyltransferase] S-succinyldihydrolipoyllysine. 2-Oxoglutarate + Thiamin diphosphate <=> 3-Carboxy-1-hydroxypropyl-ThPP + CO2 (R00621, EC 1.2.4.2). Catalysed by 2-oxoglutarate dehydrogenase E1 component: BBN53_06325. Then: 3-Carboxy-1-hydroxypropyl-ThPP + Enzyme N6-(lipoyl)lysine <=> [Dihydrolipoyllysine-residue succinyltransferase] S-succinyldihydrolipoyllysine + Thiamin diphosphate (R03316, EC 1.2.4.2). Catalysed by 2-oxoglutarate dehydrogenase E1 component: BBN53_06325. Alternatively: 2-Oxoglutarate + Enzyme N6-(lipoyl)lysine <=> [Dihydrolipoyllysine-residue succinyltransferase] S-succinyldihydrolipoyllysine + CO2 (R01700, EC 1.2.4.2). Catalysed by 2-oxoglutarate dehydrogenase E1 component: BBN53_06325.
(5) [Dihydrolipoyllysine-residue succinyltransferase] S-succinyldihydrolipoyllysine => Succinyl-CoA + Enzyme N6-(dihydrolipoyl)lysine. Succinyl-CoA + Enzyme N6-(dihydrolipoyl)lysine <=> CoA + [Dihydrolipoyllysine-residue succinyltransferase] S-succinyldihydrolipoyllysine (R02570, EC 2.3.1.61). Catalysed by 2-oxoglutarate dehydrogenase E2 component (dihydrolipoamide succinyltransferase): BBN53_06330.
(6) Enzyme N6-(dihydrolipoyl)lysine <=> Enzyme N6-(lipoyl)lysine. Enzyme N6-(dihydrolipoyl)lysine + NAD+ <=> Enzyme N6-(lipoyl)lysine + NADH + H+ (R07618, EC 1.8.1.4). Catalysed by dihydrolipoyl dehydrogenase: BBN53_06335, BBN53_08665, BBN53_10880.
(7) Succinyl-CoA <=> Succinate. ATP + Succinate + CoA <=> ADP + Orthophosphate + Succinyl-CoA (R00405, EC 6.2.1.5). Catalysed by succinyl-CoA synthetase alpha subunit: BBN53_13015; succinyl-CoA synthetase beta subunit: BBN53_13020. Alternatively: Succinyl-CoA + Acetate <=> Acetyl-CoA + Succinate (R10343, EC 2.8.3.18). Catalysed by succinyl-CoA:acetate CoA-transferase: BBN53_04885.
(8) Succinate <=> Fumarate. Quinone + Succinate <=> Hydroquinone + Fumarate (R02164, EC 1.3.5.1). Catalysed by succinate dehydrogenase flavoprotein subunit: BBN53_06275; succinate dehydrogenase iron-sulfur subunit: BBN53_06280; succinate dehydrogenase cytochrome b subunit: BBN53_06265; succinate dehydrogenase membrane anchor subunit: BBN53_06270.
(9) Fumarate <=> (S)-Malate. (S)-Malate <=> Fumarate + H2O (R01082, EC 4.2.1.2). Catalysed by fumarate hydratase, class I: BBN53_03940; fumarate hydratase subunit alpha: BBN53_13210; fumarate hydratase subunit beta: BBN53_13215; fumarate hydratase, class II: BBN53_04015.
(10) (S)-Malate <=> Oxaloacetate. (S)-Malate + NAD+ <=> Oxaloacetate + NADH + H+ (R00342, EC 1.1.1.37). Catalysed by malate dehydrogenase: BBN53_06255.

## De novo purine biosynthesis, PRPP + glutamine => IMP (module M00048, complete in this genome)
(1) 5-Phospho-alpha-D-ribose 1-diphosphate + L-Glutamine <=> 5-Phosphoribosylamine. 5-Phosphoribosylamine + Diphosphate + L-Glutamate <=> L-Glutamine + 5-Phospho-alpha-D-ribose 1-diphosphate + H2O (R01072, EC 2.4.2.14). Catalysed by amidophosphoribosyltransferase: BBN53_09005.
(2) 5-Phosphoribosylamine <=> 5'-Phosphoribosylglycinamide. ATP + 5-Phosphoribosylamine + Glycine <=> ADP + Orthophosphate + 5'-Phosphoribosylglycinamide (R04144, EC 6.3.4.13). Catalysed by phosphoribosylamine---glycine ligase: BBN53_07185.
(3) 5'-Phosphoribosylglycinamide <=> 5'-Phosphoribosyl-N-formylglycinamide. 10-Formyltetrahydrofolate + 5'-Phosphoribosylglycinamide <=> Tetrahydrofolate + 5'-Phosphoribosyl-N-formylglycinamide (R04325, EC 2.1.2.2). Catalysed by phosphoribosylglycinamide formyltransferase 1: BBN53_12610. Alternatively: Formate + ATP + 5'-Phosphoribosylglycinamide <=> ADP + Orthophosphate + 5'-Phosphoribosyl-N-formylglycinamide (R06974, EC 6.3.1.21). Catalysed by phosphoribosylglycinamide formyltransferase 2: BBN53_01895.
(4) 5'-Phosphoribosyl-N-formylglycinamide <=> 2-(Formamido)-N1-(5'-phosphoribosyl)acetamidine. ATP + 5'-Phosphoribosyl-N-formylglycinamide + L-Glutamine + H2O <=> ADP + Orthophosphate + 2-(Formamido)-N1-(5'-phosphoribosyl)acetamidine + L-Glutamate (R04463, EC 6.3.5.3). Catalysed by phosphoribosylformylglycinamidine synthase: BBN53_12255.
(5) 2-(Formamido)-N1-(5'-phosphoribosyl)acetamidine <=> Aminoimidazole ribotide. ATP + 2-(Formamido)-N1-(5'-phosphoribosyl)acetamidine <=> ADP + Orthophosphate + Aminoimidazole ribotide (R04208, EC 6.3.3.1). Catalysed by phosphoribosylformylglycinamidine cyclo-ligase: BBN53_03980.
(6) Aminoimidazole ribotide <=> 5-Carboxyamino-1-(5-phospho-D-ribosyl)imidazole. ATP + Aminoimidazole ribotide + HCO3- <=> ADP + Orthophosphate + 5-Carboxyamino-1-(5-phospho-D-ribosyl)imidazole (R07404, EC 6.3.4.18). Catalysed by 5-(carboxyamino)imidazole ribonucleotide synthase: BBN53_14115.
(7) 5-Carboxyamino-1-(5-phospho-D-ribosyl)imidazole <=> 1-(5-Phospho-D-ribosyl)-5-amino-4-imidazolecarboxylate (R07405, EC 5.4.99.18). Catalysed by 5-(carboxyamino)imidazole ribonucleotide mutase: BBN53_14120.
(8) 1-(5-Phospho-D-ribosyl)-5-amino-4-imidazolecarboxylate <=> 1-(5'-Phosphoribosyl)-5-amino-4-(N-succinocarboxamide)-imidazole. ATP + 1-(5-Phospho-D-ribosyl)-5-amino-4-imidazolecarboxylate + L-Aspartate <=> ADP + Orthophosphate + 1-(5'-Phosphoribosyl)-5-amino-4-(N-succinocarboxamide)-imidazole (R04591, EC 6.3.2.6). Catalysed by phosphoribosylaminoimidazole-succinocarboxamide synthase: BBN53_14130.
(9) 1-(5'-Phosphoribosyl)-5-amino-4-(N-succinocarboxamide)-imidazole <=> 1-(5'-Phosphoribosyl)-5-amino-4-imidazolecarboxamide. 1-(5'-Phosphoribosyl)-5-amino-4-(N-succinocarboxamide)-imidazole <=> Fumarate + 1-(5'-Phosphoribosyl)-5-amino-4-imidazolecarboxamide (R04559, EC 4.3.2.2). Catalysed by adenylosuccinate lyase: BBN53_07540.
(10) 1-(5'-Phosphoribosyl)-5-amino-4-imidazolecarboxamide <=> 1-(5'-Phosphoribosyl)-5-formamido-4-imidazolecarboxamide. 10-Formyltetrahydrofolate + 1-(5'-Phosphoribosyl)-5-amino-4-imidazolecarboxamide <=> Tetrahydrofolate + 1-(5'-Phosphoribosyl)-5-formamido-4-imidazolecarboxamide (R04560, EC 2.1.2.3). Catalysed by phosphoribosylaminoimidazolecarboxamide formyltransferase / IMP cyclohydrolase: BBN53_17040.
(11) 1-(5'-Phosphoribosyl)-5-formamido-4-imidazolecarboxamide <=> IMP. IMP + H2O <=> 1-(5'-Phosphoribosyl)-5-formamido-4-imidazolecarboxamide (R01127, EC 3.5.4.10). Catalysed by phosphoribosylaminoimidazolecarboxamide formyltransferase / IMP cyclohydrolase: BBN53_17040.

## Valine/isoleucine biosynthesis, pyruvate => valine / 2-oxobutanoate => isoleucine (module M00019, complete in this genome)
(1) Pyruvate <=> (S)-2-Acetolactate. (S)-2-Acetolactate + CO2 <=> 2 Pyruvate (R00226, EC 2.2.1.6). Catalysed by acetolactate synthase I/II/III large subunit: BBN53_00250, BBN53_09540, BBN53_10340, BBN53_11875, BBN53_14075, BBN53_14100, BBN53_16295, BBN53_16415, BBN53_17490; acetolactate synthase I/III small subunit: BBN53_16410.
(2) (S)-2-Acetolactate <=> 3-Hydroxy-3-methyl-2-oxobutanoic acid (R05071, EC 1.1.1.86). Catalysed by ketol-acid reductoisomerase: BBN53_16405.
(3) 3-Hydroxy-3-methyl-2-oxobutanoic acid => (R)-2,3-Dihydroxy-3-methylbutanoate. (R)-2,3-Dihydroxy-3-methylbutanoate + NADP+ <=> 3-Hydroxy-3-methyl-2-oxobutanoic acid + NADPH + H+ (R04440, EC 1.1.1.86). Catalysed by ketol-acid reductoisomerase: BBN53_16405.
  Alternative to steps 2-3: (S)-2-Acetolactate => (R)-2,3-Dihydroxy-3-methylbutanoate. (R)-2,3-Dihydroxy-3-methylbutanoate + NADP+ <=> (S)-2-Acetolactate + NADPH + H+ (R04439, EC 1.1.1.86). Catalysed by ketol-acid reductoisomerase: BBN53_16405.
(4) (R)-2,3-Dihydroxy-3-methylbutanoate <=> 3-Methyl-2-oxobutanoic acid. (R)-2,3-Dihydroxy-3-methylbutanoate <=> 3-Methyl-2-oxobutanoic acid + H2O (R04441, EC 4.2.1.9). Catalysed by dihydroxy-acid dehydratase: BBN53_19035.
(5) 3-Methyl-2-oxobutanoic acid <=> L-Valine. L-Valine + 2-Oxoglutarate <=> 3-Methyl-2-oxobutanoic acid + L-Glutamate (R01214, EC 2.6.1.42). Catalysed by branched-chain amino acid aminotransferase: BBN53_04450.
(6) New starting compound: 2-Oxobutanoate <=> (S)-2-Aceto-2-hydroxybutanoate. Pyruvate + 2-Oxobutanoate <=> (S)-2-Aceto-2-hydroxybutanoate + CO2 (R08648, EC 2.2.1.6). Catalysed by acetolactate synthase I/II/III large subunit: BBN53_00250, BBN53_09540, BBN53_10340, BBN53_11875, BBN53_14075, BBN53_14100, BBN53_16295, BBN53_16415, BBN53_17490; acetolactate synthase I/III small subunit: BBN53_16410.
(7) (S)-2-Aceto-2-hydroxybutanoate <=> (R)-3-Hydroxy-3-methyl-2-oxopentanoate (R05069, EC 1.1.1.86). Catalysed by ketol-acid reductoisomerase: BBN53_16405.
(8) (R)-3-Hydroxy-3-methyl-2-oxopentanoate => (R)-2,3-Dihydroxy-3-methylpentanoate. (R)-2,3-Dihydroxy-3-methylpentanoate + NADP+ <=> (R)-3-Hydroxy-3-methyl-2-oxopentanoate + NADPH + H+ (R05068, EC 1.1.1.86). Catalysed by ketol-acid reductoisomerase: BBN53_16405.
(9) (R)-2,3-Dihydroxy-3-methylpentanoate <=> (S)-3-Methyl-2-oxopentanoic acid. (R)-2,3-Dihydroxy-3-methylpentanoate <=> (S)-3-Methyl-2-oxopentanoic acid + H2O (R05070, EC 4.2.1.9). Catalysed by dihydroxy-acid dehydratase: BBN53_19035.
(10) (S)-3-Methyl-2-oxopentanoic acid <=> L-Isoleucine. L-Isoleucine + 2-Oxoglutarate <=> (S)-3-Methyl-2-oxopentanoic acid + L-Glutamate (R02199, EC 2.6.1.42). Catalysed by branched-chain amino acid aminotransferase: BBN53_04450.

## Heme biosynthesis, plants and bacteria, glutamate => heme (module M00121, complete in this genome)
(1) L-Glutamate <=> L-Glutamyl-tRNA(Glu). tRNA(Glu) + L-Glutamate + ATP <=> L-Glutamyl-tRNA(Glu) + Diphosphate + AMP (R05578, EC 6.1.1.17). Catalysed by glutamyl-tRNA synthetase: BBN53_02605.
(2) L-Glutamyl-tRNA(Glu) <=> (S)-4-Amino-5-oxopentanoate. L-Glutamyl-tRNA(Glu) + NADPH + H+ <=> (S)-4-Amino-5-oxopentanoate + tRNA(Glu) + NADP+ (R04109, EC 1.2.1.70). Catalysed by glutamyl-tRNA reductase: BBN53_19170.
(3) (S)-4-Amino-5-oxopentanoate <=> 5-Aminolevulinate. 5-Aminolevulinate <=> (S)-4-Amino-5-oxopentanoate (R02272, EC 5.4.3.8). Catalysed by glutamate-1-semialdehyde 2,1-aminomutase: BBN53_02420.
(4) 5-Aminolevulinate <=> Porphobilinogen. 2 5-Aminolevulinate <=> Porphobilinogen + 2 H2O (R00036, EC 4.2.1.24). Catalysed by porphobilinogen synthase: BBN53_20370.
(5) Porphobilinogen <=> Hydroxymethylbilane. 4 Porphobilinogen + H2O <=> Hydroxymethylbilane + 4 Ammonia (R00084, EC 2.5.1.61). Catalysed by hydroxymethylbilane synthase: BBN53_13000.
